One subsystem of AGORA2 Acidaminococcus sp BV3L6, a genome-scale metabolic model of Acidaminococcus sp BV3L6, version 2.01: 6 reactions and 9 genes.

- H2O + N6-Acetyl-LL-2,6-diaminoheptanedioate ⇌ LL-2,6-Diaminoheptanedioate + Acetate in the cytosol. N-acetyl-L,L-diaminopimelate deacetylase (EC 3.5.1.47), encoded by HMPREF1246_RS02820 or HMPREF1246_RS07360 or HMPREF1246_RS09690 or HMPREF1246_RS07565 or HMPREF1246_RS07525.
- LL-2,6-Diaminoheptanedioate + 2-Oxoglutarate ⇌ L-glutamate + H2O + H+ + 2,3,4,5-Tetrahydrodipicolinate in the cytosol. L,L-diaminopimelate aminotransferase (EC 2.6.1.83), encoded by HMPREF1246_RS07985.
- LL-2,6-Diaminoheptanedioate ⇌ meso-2,6-Diaminoheptanedioate in the cytosol. diaminopimelate epimerase (EC 5.1.1.7), encoded by HMPREF1246_RS07990.
- meso-2,6-Diaminoheptanedioate + H+ → CO2 + L-lysine in the cytosol. diaminopimelate decarboxylase (EC 4.1.1.20), encoded by HMPREF1246_RS00530.
- H+ + L-lysine → 1,5-Diaminopentane + CO2 in the cytosol. lysine decarboxylase (EC 4.1.1.18), encoded by HMPREF1246_RS03415.
- L-2-Amino-6-oxopimelate → H2O + H+ + 2,3,4,5-Tetrahydrodipicolinate in the cytosol. L-2-Amino-6-oxopimelate conversion to 2,3,4,5-Tetrahydrodipicolinate (spontaneous), no gene assigned.

Genes: HMPREF1246_RS07985, HMPREF1246_RS02820, HMPREF1246_RS07360, HMPREF1246_RS09690, HMPREF1246_RS07565, HMPREF1246_RS07525, HMPREF1246_RS00530, HMPREF1246_RS07990, HMPREF1246_RS03415

Subsystem: Lysine metabolism